One subsystem of 35790.36 (emmamglass/PATHGENN), a genome-scale metabolic model of Rickettsia japonica: 3 reactions and 2 genes.
The model file names no subsystems; reactions are grouped by the subsystem or pathway that their identifiers have in BiGG, VMH, KEGG or MetaCyc, so a group may be only a fragment of its pathway.
The model names genes by KEGG entries, such as dvn:HQ394_00345. These are probably homologs, not this organism's own genes.

1. ATP:thiamin-phosphate phosphotransferase, EC 2.7.4.16
   Thiamine phosphate + ATP → ADP + TPP  (cytosol)
   Genes: dvn:HQ394_00345

2. Thiamin Diphosphate Phosphohydrolase, EC 3.6.1.15
   H2O + TPP ⇌ Phosphate + H+ + Thiamine phosphate  (cytosol)
   Genes: psuu:Psuf_007680

3. Rxnqt-4191.D, EC 3.1.3.-, 3.1.3.100, 3.1.3.2
   H2O + Thiamine phosphate → Thiamin + Phosphate + H+  (cytosol)
   Genes: psuu:Psuf_007680

Subsystem: Thiamine metabolism